Lactobacillus plantarum strain CLP0611 (Tjmoutinho/Lactobacillus): Reactions with no subsystem (part 1 of 2)
Organism: Lactiplantibacillus plantarum
282 reactions and 249 genes.

reaction | equation | compartment | EC | gene rule | PMID
N-Acyl-L-aspartate amidohydrolase | H2O + N-Acyl-L-aspartate ⇌ L-Aspartate + Carboxylic acid | cytosol | 3.5.1.15 | 1590_._386_._peg_._2245 | -
aminopeptidase | H2O + gly-asp-L ⇌ Glycine + L-Aspartate | cytosol | 3.4.13.18 | 1590_._386_._peg_._232 or 1590_._386_._peg_._1283 | -
Gly-Phe aminopeptidase | H2O + Gly-Phe ⇌ Glycine + L-Phenylalanine | cytosol | 3.4.11.2 | 1590_._386_._peg_._232 or 1590_._386_._peg_._1283 | -
aminopeptidase | H2O + L-alanylglycine ⇌ Glycine + L-Alanine | cytosol | 3.4.13.18 | 1590_._386_._peg_._232 or 1590_._386_._peg_._1283 | -
Gly-Try aminopeptidase | H2O + Gly-Tyr ⇌ Glycine + L-Tyrosine | cytosol | 3.4.11.2 | 1590_._386_._peg_._232 or 1590_._386_._peg_._1283 | -
aminopeptidase | H2O + Gly-Gln ⇌ Glycine + L-Glutamine | cytosol | 3.4.13.18 | 1590_._386_._peg_._232 or 1590_._386_._peg_._1283 | -
Gly-Cys aminopeptidase | H2O + Gly-Cys ⇌ Glycine + L-Cysteine | cytosol | 3.4.11.2 | 1590_._386_._peg_._232 or 1590_._386_._peg_._1283 | -
methionyl aminopeptidase | H2O + gly-glu-L ⇌ L-Glutamate + Glycine | cytosol | - | 1590_._386_._peg_._232 or 1590_._386_._peg_._1283 | -
10-Formyltetrahydrofolate:L-glutamate ligase (ADP-forming) | ATP + L-Glutamate + 10-Formyltetrahydrofolate → ADP + Phosphate + H+ + 10-Formyl-THF-L-glutamate | cytosol | 6.3.2.12, 6.3.2.17 | (1590_._386_._peg_._1982 or 1590_._386_._peg_._2897) and (1590_._386_._peg_._1982 or 1590_._386_._peg_._2897) | -
methionyl aminopeptidase | H2O + ala-L-glu-L ⇌ L-Glutamate + L-Alanine | cytosol | - | 1590_._386_._peg_._232 or 1590_._386_._peg_._1283 | -
4-Hydroxy-L-glutamate:2-oxoglutarate aminotransferase | 2-Oxoglutarate + 4-Hydroxy-L-glutamate ⇌ L-Glutamate + 4-Hydroxy-2-oxoglutarate | cytosol | 2.6.1.23 | 1590_._386_._peg_._1047 or 1590_._386_._peg_._1141 or 1590_._386_._peg_._1143 or 1590_._386_._peg_._1415 or 1590_._386_._peg_._2304 or 1590_._386_._peg_._2305 or 1590_._386_._peg_._701 | -
ATP:L-glutamate 1-phosphotransferase | ATP + L-Glutamate + H+ ⇌ ADP + L-Glutamyl 1-phosphate | cytosol | 2.7.2.13 | 1590_._386_._peg_._625 | -
GramPositiveBiomass auto biomass | 41.2914 ATP + 0.00793966 NAD + 0.00793966 NADP + 0.00793966 CoA + 0.00793966 FAD + 0.00793966 Pyridoxal phosphate + 0.00793966 S-Adenosyl-L-methionine + 0.261005 L-Glutamate + 0.00793966 Heme + 0.00793966 Mn2+ + 0.409331 Glycine + 0.00793966 Zn2+ + 0.267561 L-Alanine + 0.0424026 GTP + 0.323695 L-Lysine + 0.148326 L-Aspartate + 0.00793966 GSH + 0.00793966 Sulfate + 0.193398 L-Arginine + 0.0261242 CTP + 0.261005 L-Glutamine + 0.216753 L-Serine + 0.00793966 TPP + 0.00793966 Cu2+ + 0.113498 L-Methionine + 0.0282247 UTP + 0.00793966 Ca2+ + 0.0544956 L-Tryptophan + 0.176189 L-Phenylalanine + 41.257 H+ + 0.11104 L-Tyrosine + 0.056954 L-Cysteine + 0.00793966 Tetrahydrofolate + 0.00793966 Cl- + 0.34746 L-Leucine + 0.0149048 dATP + 0.00793966 Putrescine + 0.0819482 L-Histidine + 0.161028 L-Proline + 0.148326 L-Asparagine + 0.00793966 Co2+ + 0.307716 L-Valine + 0.186842 L-Threonine + 0.00793966 Calomide + 0.00793966 10-Formyltetrahydrofolate + 0.00793966 K+ + 0.00793966 Riboflavin + 0.0119701 dGTP + 0.00793966 Mg + 0.00793966 Spermidine + 0.270429 L-Isoleucine + 0.00793966 5-Methyltetrahydrofolate + 0.0119701 dCTP + 0.0149048 TTP + 0.00793966 Siroheme + 0.00180606 Bactoprenyl diphosphate + 0.00793966 Fe2+ + 0.00793966 fe3 + 0.00180606 tcam + 0.00793966 ACP + 0.00793966 2-Demethylmenaquinone 8 + 0.00793966 Menaquinone 8 + 0.00858713 phosphatidylethanolamine dioctadecanoyl + 0.00858713 Phosphatidylglycerol dioctadecanoyl + 0.00793966 Ubiquinone-8 + 0.00180606 Peptidoglycan polymer (n subunits) + 0.00180606 glycerol teichoic acid (n=45), linked, unsubstituted + 0.00180606 glycerol teichoic acid (n=45), linked, D-ala substituted + 0.00180606 glycerol teichoic acid (n=45), linked, glucose substituted + 0.00858713 Diisoheptadecanoylphosphatidylethanolamine + 0.00858713 Dianteisoheptadecanoylphosphatidylethanolamine + 0.00858713 Diisoheptadecanoylphosphatidylglycerol + 0.00858713 Dianteisoheptadecanoylphosphatidylglycerol + 0.00180606 Stearoyllipoteichoic acid (n=24), linked, unsubstituted + 0.00180606 Isoheptadecanoyllipoteichoic acid (n=24), linked, unsubstituted + 0.00180606 Anteisoheptadecanoyllipoteichoic acid (n=24), linked, unsubstituted + 0.00180606 Stearoyllipoteichoic acid (n=24), linked, glucose substituted + 0.00180606 Isoheptadecanoyllipoteichoic acid (n=24), linked, glucose substituted + 0.00180606 Anteisoheptadecanoyllipoteichoic acid (n=24), linked, glucose substituted + 0.00180606 Stearoyllipoteichoic acid (n=24), linked, N-acetyl-D-glucosamine + 0.00180606 Isoheptadecanoyllipoteichoic acid (n=24), linked, N-acetyl-D-glucosamine + 0.00180606 Anteisoheptadecanoyllipoteichoic acid (n=24), linked, N-acetyl-D-glucosamine + 0.00180606 Stearoyllipoteichoic acid (n=24), linked, D-alanine substituted + 0.00180606 Isoheptadecanoyllipoteichoic acid (n=24), linked, D-alanine substituted + 0.00180606 Anteisoheptadecanoyllipoteichoic acid (n=24), linked, D-alanine substituted + 0.00858713 Stearoylcardiolipin (B. subtilis) + 0.00858713 Isoheptadecanoylcardiolipin (B. subtilis) + 0.00858713 Anteisoheptadecanoylcardiolipin (B. subtilis) + Protein biosynthesis + DNA replication + RNA transcription → 45.354 H2O + 41.257 ADP + 41.2491 Phosphate + 0.184896 PPi + 0.00793966 Dimethylbenzimidazole + 0.00793966 Cobinamide + Biomass + 0.00793966 apo-ACP + 0.00722423 Peptidoglycan polymer (n-1 subunits) | cytosol | - | - | -
Teichoic acid (glucose substituted) export | Prenol-45n teichoic acid-glucose substituted + Peptidoglycan polymer (n-1 subunits) ⇌ H+ + Undecaprenylphosphate + glycerol teichoic acid (n=45), linked, glucose substituted | cytosol | 3.6.3.40 | 1590_._386_._peg_._312 and 1590_._386_._peg_._313 | -
Teichoic acid (unsubstituted) export | Prenol-45n teichoic acid + Peptidoglycan polymer (n-1 subunits) ⇌ H+ + Undecaprenylphosphate + glycerol teichoic acid (n=45), linked, unsubstituted | cytosol | 3.6.3.40 | 1590_._386_._peg_._312 and 1590_._386_._peg_._313 | -
Teichoic acid (D-alanine substituted) export | Prenol-45n teichoic acid-alanine substituted + Peptidoglycan polymer (n-1 subunits) ⇌ H+ + Undecaprenylphosphate + glycerol teichoic acid (n=45), linked, D-ala substituted | cytosol | 3.6.3.40 | 1590_._386_._peg_._312 and 1590_._386_._peg_._313 | -
Peptidoglycan subunit synthesis | Undecaprenyl-diphospho-N-acetylmuramoyl--N-acetylglucosamine-L-ala-D-glu-meso-2-6-diaminopimeloyl-D-ala-D-ala + Peptidoglycan polymer (n-1 subunits) ⇌ Bactoprenyl diphosphate + Peptidoglycan polymer (n subunits) | cytosol | - | 1590_._386_._peg_._1146 or 1590_._386_._peg_._1426 | -
methionyl aminopeptidase | H2O + ala-L-Thr-L ⇌ L-Alanine + L-Threonine | cytosol | - | 1590_._386_._peg_._232 or 1590_._386_._peg_._1283 | -
aminopeptidase | H2O + Ala-Gln ⇌ L-Alanine + L-Glutamine | cytosol | 3.4.13.18 | 1590_._386_._peg_._232 or 1590_._386_._peg_._1283 | -
aminopeptidase | H2O + ala-L-asp-L ⇌ L-Alanine + L-Aspartate | cytosol | 3.4.13.18 | 1590_._386_._peg_._232 or 1590_._386_._peg_._1283 | -
aminopeptidase | H2O + Ala-His ⇌ L-Alanine + L-Histidine | cytosol | 3.4.13.18 | 1590_._386_._peg_._232 or 1590_._386_._peg_._1283 | -
methionyl aminopeptidase | H2O + H+ + met-L-ala-L ⇌ L-Alanine + L-Methionine | cytosol | - | 1590_._386_._peg_._232 or 1590_._386_._peg_._1283 | -
aminopeptidase | H2O + Gly-Met ⇌ Glycine + L-Methionine | cytosol | 3.4.13.18 | 1590_._386_._peg_._232 or 1590_._386_._peg_._1283 | -
Gly-Leu aminopeptidase | H2O + Gly-Leu ⇌ Glycine + L-Leucine | cytosol | 3.4.11.2 | 1590_._386_._peg_._232 or 1590_._386_._peg_._1283 | -
Glycodeoxycholate amidohydrolase | H2O + Glycodeoxycholate ⇌ Glycine + Deoxycholate | cytosol | 3.5.1.24 | 1590_._386_._peg_._1644 | -
methionyl aminopeptidase | H2O + gly-asn-L ⇌ Glycine + L-Asparagine | cytosol | - | 1590_._386_._peg_._232 or 1590_._386_._peg_._1283 | -
Taurodeoxycholate amidohydrolase | H2O + Taurodeoxycholate ⇌ Taurine + Deoxycholate | cytosol | 3.5.1.24 | 1590_._386_._peg_._1644 | -
L-Histidinol:NAD+ oxidoreductase | H2O + 2 NAD + L-Histidinol ⇌ 2 NADH + 3 H+ + L-Histidine | cytosol | 1.1.1.23 | 1590_._386_._peg_._2207 | -
thiazole phosphate synthesis | ATP + L-Tyrosine + L-Cysteine + 1-deoxy-D-xylulose5-phosphate → H2O + CO2 + PPi + AMP + L-Alanine + 2 H+ + 4-Methyl-5--2-phosphoethyl-thiazole + 4-Hydroxy-benzylalcohol | cytosol | - | 1590_._386_._peg_._1853 | -
O-Succinyl-L-homoserine succinate-lyase (adding cysteine) | Succinate + H+ + Cystathionine ⇌ L-Cysteine + O-Succinyl-L-homoserine | cytosol | 2.5.1.48 | 1590_._386_._peg_._2266 | -
O-Acylcarnitine acylhydrolase | H2O + O-Acylcarnitine ⇌ Carboxylic acid + H+ + Carnitine | cytosol | 3.1.1.28 | 1590_._386_._peg_._1890 | -
rxn07056 | H2O + Amide ⇌ NH3 + Carboxylic acid | cytosol | 3.5.1.1, 3.5.1.12, 3.5.1.19 | 1590_._386_._peg_._2218 or 1590_._386_._peg_._2948 or 1590_._386_._peg_._3082 or 1590_._386_._peg_._55 | -
palmitoyl-lipoteichoic acid synthesis (n=24), linked, glucose substituted | 24 UDP-glucose + Palmitoyllipoteichoic acid (n=24), linked, unsubstituted ⇌ 24 UDP + Palmitoyllipoteichoic acid (n=24), linked, glucose substituted | cytosol | 2.4.1.52 | 1590_._386_._peg_._1062 or 1590_._386_._peg_._1068 or 1590_._386_._peg_._1069 or 1590_._386_._peg_._1070 | -
[Acyl-carrier-protein] acetyltransferase | CoA + Myristoyl-ACP ⇌ Myristoyl-CoA + ACP | cytosol | - | 1590_._386_._peg_._1353 | -
stearyl-ACP:[acyl-carrier-protein] transferase | CoA + H+ + Octodecanoyl-ACP ⇌ strcoa + ACP | cytosol | 2.3.1.3 | 1590_._386_._peg_._1353 | -
13-methyl-tetra-decanoyl-ACP:[acyl-carrier-protein] transferase | CoA + 2 H+ + 13-methyl-tetra-decanoyl-ACP ⇌ fa3coa + ACP | cytosol | 2.3.1.0 | 1590_._386_._peg_._1353 | -
2-methylbutanoyl-CoA:[acyl-carrier-protein] transferase | 2-Methylbutyryl-CoA + ACP ⇌ CoA + H+ + 2-methylbutyryl-ACP | cytosol | 2.3.1.0 | 1590_._386_._peg_._1353 | -
4-methyl-3-oxo-hexanoyl-ACP:malonyl-[acyl-carrier-protein] C-acyltransferase (decarboxylating) | Malonyl-acyl-carrierprotein- + 2-methylbutyryl-ACP → CO2 + ACP + 4-methyl-3-oxo-hexanoyl-ACP | cytosol | 2.3.1.0 | (1590_._386_._peg_._1351 or 1590_._386_._peg_._496) and 1590_._386_._peg_._1355 | -
2-methylpropionyl-CoA:[acyl-carrier-protein] transferase | Isobutyryl-CoA + ACP ⇌ CoA + H+ + isobutyryl-ACP | cytosol | 2.3.1.0 | 1590_._386_._peg_._1353 | -
2-methylpropionyl-ACP:malonyl-[acyl-carrier-protein] C-acyltransferase (decarboxylating) | Malonyl-acyl-carrierprotein- + isobutyryl-ACP → CO2 + ACP + 4-methyl-3-oxo-pentanoyl-ACP | cytosol | 2.3.1.0 | (1590_._386_._peg_._1351 or 1590_._386_._peg_._496) and 1590_._386_._peg_._1355 | -
14-methyl-hexa-decanoyl-ACP:[acyl-carrier-protein] transferase | CoA + 2 H+ + 14-methyl-hexa-decanoyl-ACP ⇌ fa12coa + ACP | cytosol | 2.3.1.0 | 1590_._386_._peg_._1353 | -
anteisoheptadecanoyl-1-acylglycerol-3-phosphate O-acyltransferase | fa12coa + 1-anteisoheptadecanoyl-sn-glycerol 3-phosphate → CoA + H+ + 1,2-dianteisoheptadecanoyl-sn-glycerol 3-phosphate | cytosol | 2.3.1.51 | - | -
anteisoheptadecanoyl-phosphatidate cytidylyltransferase | CTP + 1,2-dianteisoheptadecanoyl-sn-glycerol 3-phosphate ⇌ PPi + H+ + CDP-1,2-dianteisoheptadecanoylglycerol | cytosol | 2.7.7.41 | 1590_._386_._peg_._1686 | -
anteisoheptadecanoyl-CDPdiacylglycerol:sn-glycerol-3-phosphate 3-phosphatidyltransferase | Glycerol-3-phosphate + CDP-1,2-dianteisoheptadecanoylglycerol ⇌ CMP + Dianteisoheptadecanoylphosphatidylglycerophosphate | cytosol | 2.7.8.5 | 1590_._386_._peg_._1965 | -
anteisoheptadecanoyl-Phosphatidylglycerophosphate phosphohydrolase | H2O + Dianteisoheptadecanoylphosphatidylglycerophosphate → Phosphate + H+ + Dianteisoheptadecanoylphosphatidylglycerol | cytosol | 3.1.3.27 | - | -
anteisoheptadecanoyl-cardiolipin synthase | 2 Dianteisoheptadecanoylphosphatidylglycerol → Glycerol + Anteisoheptadecanoylcardiolipin (B. subtilis) | cytosol | - | - | -
Glycerophosphodiester phosphodiesterase (Glycerophosphoglycerol) | H2O + Glycerophosphoglycerol ⇌ H+ + Glycerol-3-phosphate + Glycerol | cytosol | 3.1.4.46 | 1590_._386_._peg_._1084 or 1590_._386_._peg_._1267 or 1590_._386_._peg_._2226 | -
isopentadecanoyl-CDPdiacylglycerol:sn-glycerol-3-phosphate 3-phosphatidyltransferase | Glycerol-3-phosphate + CDP-1,2-diisopentadecanoylglycerol ⇌ CMP + Diisopentadecanoylphosphatidylglycerophosphate | cytosol | 2.7.8.5 | 1590_._386_._peg_._1965 | -
anteisopentadecanoyl-CDPdiacylglycerol:sn-glycerol-3-phosphate 3-phosphatidyltransferase | Glycerol-3-phosphate + CDP-1,2-dianteisopentadecanoylglycerol ⇌ CMP + Dianteisopentadecanoylphosphatidylglycerophosphate | cytosol | 2.7.8.5 | 1590_._386_._peg_._1965 | -
Phosphatidylglycerol synthase (n-C16:0) | Glycerol-3-phosphate + CDP-1,2-dihexadecanoylglycerol ⇌ CMP + Phosphatidylglycerophosphate dihexadecanoyl | cytosol | 2.7.8.5 | 1590_._386_._peg_._1965 | -
Phosphatidylglycerol synthase (n-C18:1) | Glycerol-3-phosphate + CDP-1,2-dioctadec-11-enoylglycerol ⇌ CMP + Phosphatidylglycerophosphate dioctadec-11-enoyl | cytosol | 2.7.8.5 | 1590_._386_._peg_._1965 | -
isohexadecanoyl-CDPdiacylglycerol:sn-glycerol-3-phosphate 3-phosphatidyltransferase | Glycerol-3-phosphate + CDP-1,2-diisohexadecanoylglycerol ⇌ CMP + Diisohexadecanoylphosphatidylglycerophosphate | cytosol | 2.7.8.5 | 1590_._386_._peg_._1965 | -
Phosphatidylglycerol synthase (n-C18:0) | Glycerol-3-phosphate + CDP-1,2-dioctadecanoylglycerol ⇌ CMP + Phosphatidylglycerophosphate dioctadecanoyl | cytosol | 2.7.8.5 | 1590_._386_._peg_._1965 | -
Phosphatidylglycerol synthase (n-C14:1) | Glycerol-3-phosphate + CDP-1,2-ditetradec-7-enoylglycerol ⇌ CMP + Phosphatidylglycerophosphate ditetradec-7-enoyl | cytosol | 2.7.8.5 | 1590_._386_._peg_._1965 | -
Phosphatidylglycerol synthase (n-C14:0) | Glycerol-3-phosphate + CDP-1,2-ditetradecanoylglycerol ⇌ CMP + Phosphatidylglycerophosphate ditetradecanoyl | cytosol | 2.7.8.5 | 1590_._386_._peg_._1965 | -
isoheptadecanoyl-CDPdiacylglycerol:sn-glycerol-3-phosphate 3-phosphatidyltransferase | Glycerol-3-phosphate + CDP-1,2-diisoheptadecanoylglycerol ⇌ CMP + Diisoheptadecanoylphosphatidylglycerophosphate | cytosol | 2.7.8.5 | 1590_._386_._peg_._1965 | -
isoheptadecanoyl-Phosphatidylglycerophosphate phosphohydrolase | H2O + Diisoheptadecanoylphosphatidylglycerophosphate → Phosphate + H+ + Diisoheptadecanoylphosphatidylglycerol | cytosol | 3.1.3.27 | - | -
isoheptadecanoyl-cardiolipin synthase | 2 Diisoheptadecanoylphosphatidylglycerol → Glycerol + Isoheptadecanoylcardiolipin (B. subtilis) | cytosol | - | - | -
isotetradecanoyl-CDPdiacylglycerol:sn-glycerol-3-phosphate 3-phosphatidyltransferase | Glycerol-3-phosphate + CDP-1,2-diisotetradecanoylglycerol ⇌ CMP + Diisotetradecanoylphosphatidylglycerophosphate | cytosol | 2.7.8.5 | 1590_._386_._peg_._1965 | -
Phosphatidylglycerol synthase (n-C12:0) | Glycerol-3-phosphate + CDP-1,2-didodecanoylglycerol ⇌ CMP + Phosphatidylglycerophosphate didodecanoyl | cytosol | 2.7.8.5 | 1590_._386_._peg_._1965 | -
Phosphatidylglycerol synthase (n-C16:1) | Glycerol-3-phosphate + CDP-1,2-dihexadec-9-enoylglycerol ⇌ CMP + Phosphatidylglycerophosphate dihexadec-9-enoyl | cytosol | 2.7.8.5 | 1590_._386_._peg_._1965 | -
anteisoheptadecanoyl-glycerol-3-phosphate O-acyltransferase | Glycerol-3-phosphate + fa12coa → CoA + 1-anteisoheptadecanoyl-sn-glycerol 3-phosphate | cytosol | 2.3.1.15 | - | -
isoheptadecanoyl-glycerol-3-phosphate O-acyltransferase | Glycerol-3-phosphate + fa11coa → CoA + 1-isoheptadecanoyl-sn-glycerol 3-phosphate | cytosol | 2.3.1.15 | - | -
isoheptadecanoyl-1-acylglycerol-3-phosphate O-acyltransferase | fa11coa + 1-isoheptadecanoyl-sn-glycerol 3-phosphate → CoA + H+ + 1,2-diisoheptadecanoyl-sn-glycerol 3-phosphate | cytosol | 2.3.1.51 | - | -
isoheptadecanoyl-phosphatidate cytidylyltransferase | CTP + 1,2-diisoheptadecanoyl-sn-glycerol 3-phosphate ⇌ PPi + H+ + CDP-1,2-diisoheptadecanoylglycerol | cytosol | 2.7.7.41 | 1590_._386_._peg_._1686 | -
isoheptadecanoyl-CDPdiacylglycerol-serine O-phosphatidyltransferase | L-Serine + CDP-1,2-diisoheptadecanoylglycerol → CMP + 2 H+ + Diisoheptadecanoylphosphatidylserine | cytosol | 2.7.8.8 | - | -
isoheptadecanoyl-phosphatidylserine decarboxylase | 2 H+ + Diisoheptadecanoylphosphatidylserine → CO2 + Diisoheptadecanoylphosphatidylethanolamine | cytosol | 4.1.1.65 | - | -
isoheptadecanoyl-phosphatidic acid phosphatase | H2O + 1,2-diisoheptadecanoyl-sn-glycerol 3-phosphate → Phosphate + H+ + 1,2-Diisoheptadecanoyl-sn-glycerol | cytosol | 3.1.3.4 | - | -
isoheptadecanoyl-UDP-glucosyltransferase (monoglucosyl) | UDP-glucose + 1,2-Diisoheptadecanoyl-sn-glycerol → UDP + Monoglucosyl-1,2 diisoheptadecanoylglycerol | cytosol | - | - | -
isoheptadecanoyl-UDP-glucosyltransferase (diglucosyl) | UDP-glucose + Monoglucosyl-1,2 diisoheptadecanoylglycerol → UDP + Diglucosyl-1,2 diisoheptadecanoylglycerol | cytosol | - | - | -
isoheptadecanoyl-lipoteichoic acid synthesis (n=24), linked, unsubstituted | 24 CDPglycerol + Diglucosyl-1,2 diisoheptadecanoylglycerol → 24 CMP + 24 H+ + Isoheptadecanoyllipoteichoic acid (n=24), linked, unsubstituted | cytosol | 2.7.8.12 | - | -
isoheptadecanoyl-lipoteichoic acid synthesis (n=24), linked, glucose substituted | 24 UDP-glucose + Isoheptadecanoyllipoteichoic acid (n=24), linked, unsubstituted ⇌ 24 UDP + Isoheptadecanoyllipoteichoic acid (n=24), linked, glucose substituted | cytosol | 2.4.1.52 | 1590_._386_._peg_._1062 or 1590_._386_._peg_._1068 or 1590_._386_._peg_._1069 or 1590_._386_._peg_._1070 | -
isoheptadecanoyl-lipoteichoic acid synthesis (n=24), unlinked, D-alanine substituted | 24 ATP + 24 D-Alanine + Isoheptadecanoyllipoteichoic acid (n=24), linked, unsubstituted → 24 PPi + 24 AMP + 48 H+ + Isoheptadecanoyllipoteichoic acid (n=24), linked, D-alanine substituted | cytosol | - | 1590_._386_._peg_._1656 | -
isoheptadecanoyl-lipoteichoic acid synthesis (n=24), linked, N-acetylglucosamine substituted | 24 UDP-N-acetylglucosamine + Isoheptadecanoyllipoteichoic acid (n=24), linked, unsubstituted → 24 UDP + Isoheptadecanoyllipoteichoic acid (n=24), linked, N-acetyl-D-glucosamine | cytosol | 2.7.8.- | - | -
Lysophospholipase L2 (2-acylglycerophosphotidate, n-C18:0) | 2 H+ + Glycerol-3-phosphate + ocdca → H2O + 2-octadecanoyl-sn-glycerol 3-phosphate | cytosol | 3.1.1.5 | - | -
Phospholipase A1 (phosphatidate, n-C18:0) (periplasm) | H+ + ocdca + 2-octadecanoyl-sn-glycerol 3-phosphate → H2O + 1,2-dioctadecanoyl-sn-glycerol 3-phosphate | cytosol | 3.1.1.32 | - | -
CDP-diacylglycerol synthetase (n-C18:0) | CTP + 1,2-dioctadecanoyl-sn-glycerol 3-phosphate ⇌ PPi + H+ + CDP-1,2-dioctadecanoylglycerol | cytosol | 2.7.7.41 | 1590_._386_._peg_._1686 | -
Phosphatidate phosphatase (n-C18:0) | H2O + 1,2-dioctadecanoyl-sn-glycerol 3-phosphate → Phosphate + H+ + 1,2-Diacyl-sn-glycerol dioctadecanoyl | cytosol | 3.1.3.4 | - | -
stearoyl-UDP-glucosyltransferase (monoglucosyl) | UDP-glucose + 1,2-Diacyl-sn-glycerol dioctadecanoyl → UDP + Monoglucosyl-1,2 distearoylglycerol | cytosol | - | - | -
stearoyl-UDP-glucosyltransferase (diglucosyl) | UDP-glucose + Monoglucosyl-1,2 distearoylglycerol → UDP + Diglucosyl-1,2 distearoylglycerol | cytosol | - | - | -
stearoyl-lipoteichoic acid synthesis (n=24), linked, unsubstituted | 24 CDPglycerol + Diglucosyl-1,2 distearoylglycerol → 24 CMP + 24 H+ + Stearoyllipoteichoic acid (n=24), linked, unsubstituted | cytosol | 2.7.8.12 | - | -
stearoyl-lipoteichoic acid synthesis (n=24), linked, glucose substituted | 24 UDP-glucose + Stearoyllipoteichoic acid (n=24), linked, unsubstituted ⇌ 24 UDP + Stearoyllipoteichoic acid (n=24), linked, glucose substituted | cytosol | 2.4.1.52 | 1590_._386_._peg_._1062 or 1590_._386_._peg_._1068 or 1590_._386_._peg_._1069 or 1590_._386_._peg_._1070 | -
stearoyl-lipoteichoic acid synthesis (n=24), unlinked, D-alanine substituted | 24 ATP + 24 D-Alanine + Stearoyllipoteichoic acid (n=24), linked, unsubstituted → 24 PPi + 24 AMP + 48 H+ + Stearoyllipoteichoic acid (n=24), linked, D-alanine substituted | cytosol | - | 1590_._386_._peg_._1656 | -
stearoyl-lipoteichoic acid synthesis (n=24), linked, N-acetylglucosamine substituted | 24 UDP-N-acetylglucosamine + Stearoyllipoteichoic acid (n=24), linked, unsubstituted → 24 UDP + Stearoyllipoteichoic acid (n=24), linked, N-acetyl-D-glucosamine | cytosol | 2.7.8.- | - | -
anteisoheptadecanoyl-CDPdiacylglycerol-serine O-phosphatidyltransferase | L-Serine + CDP-1,2-dianteisoheptadecanoylglycerol → CMP + 2 H+ + Dianteisoheptadecanoylphosphatidylserine | cytosol | 2.7.8.8 | - | -
anteisoheptadecanoyl-phosphatidylserine decarboxylase | 2 H+ + Dianteisoheptadecanoylphosphatidylserine → CO2 + Dianteisoheptadecanoylphosphatidylethanolamine | cytosol | 4.1.1.65 | - | -
anteisoheptadecanoyl-phosphatidic acid phosphatase | H2O + 1,2-dianteisoheptadecanoyl-sn-glycerol 3-phosphate → Phosphate + H+ + 1,2-Dianteisoheptadecanoyl-sn-glycerol | cytosol | 3.1.3.4 | - | -
anteisoheptadecanoyl-UDP-glucosyltransferase (monoglucosyl) | UDP-glucose + 1,2-Dianteisoheptadecanoyl-sn-glycerol → UDP + Monoglucosyl-1,2 dianteisoheptadecanoylglycerol | cytosol | - | - | -
anteisoheptadecanoyl-UDP-glucosyltransferase (diglucosyl) | UDP-glucose + Monoglucosyl-1,2 dianteisoheptadecanoylglycerol → UDP + Diglucosyl-1,2 dianteisoheptadecanoylglycerol | cytosol | - | - | -
anteisoheptadecanoyl-lipoteichoic acid synthesis (n=24), linked, unsubstituted | 24 CDPglycerol + Diglucosyl-1,2 dianteisoheptadecanoylglycerol → 24 CMP + 24 H+ + Anteisoheptadecanoyllipoteichoic acid (n=24), linked, unsubstituted | cytosol | 2.7.8.12 | - | -
anteisoheptadecanoyl-lipoteichoic acid synthesis (n=24), linked, glucose substituted | 24 UDP-glucose + Anteisoheptadecanoyllipoteichoic acid (n=24), linked, unsubstituted ⇌ 24 UDP + Anteisoheptadecanoyllipoteichoic acid (n=24), linked, glucose substituted | cytosol | 2.4.1.52 | 1590_._386_._peg_._1062 or 1590_._386_._peg_._1068 or 1590_._386_._peg_._1069 or 1590_._386_._peg_._1070 | -
anteisoheptadecanoyl-lipoteichoic acid synthesis (n=24), unlinked, D-alanine substituted | 24 ATP + 24 D-Alanine + Anteisoheptadecanoyllipoteichoic acid (n=24), linked, unsubstituted → 24 PPi + 24 AMP + 48 H+ + Anteisoheptadecanoyllipoteichoic acid (n=24), linked, D-alanine substituted | cytosol | - | 1590_._386_._peg_._1656 | -
anteisoheptadecanoyl-lipoteichoic acid synthesis (n=24), linked, N-acetylglucosamine substituted | 24 UDP-N-acetylglucosamine + Anteisoheptadecanoyllipoteichoic acid (n=24), linked, unsubstituted → 24 UDP + Anteisoheptadecanoyllipoteichoic acid (n=24), linked, N-acetyl-D-glucosamine | cytosol | 2.7.8.- | - | -
12-methyl-tetra-decanoyl-ACP:[acyl-carrier-protein] transferase | CoA + 2 H+ + 12-methyl-tetra-decanoyl-ACP ⇌ fa4coa + ACP | cytosol | 2.3.1.0 | 1590_._386_._peg_._1353 | -
12-methyl-tridecanoyl-ACP:[acyl-carrier-protein] transferase | CoA + 2 H+ + 12-methyl-tridecanoyl-ACP ⇌ fa1coa + ACP | cytosol | 2.3.1.0 | 1590_._386_._peg_._1353 | -
15-methyl-hexa-decanoyl-ACP:[acyl-carrier-protein] transferase | CoA + 2 H+ + 15-methyl-hexa-decanoyl-ACP ⇌ fa11coa + ACP | cytosol | 2.3.1.0 | 1590_._386_._peg_._1353 | -
14-methyl-pentadecanoyl-ACP:[acyl-carrier-protein] transferase | CoA + 2 H+ + 14-methyl-pentadecanoyl-ACP ⇌ fa6coa + ACP | cytosol | 2.3.1.0 | 1590_._386_._peg_._1353 | -
3-methylbutanoyl-CoA:[acyl-carrier-protein] transferase | Isovaleryl-CoA + ACP ⇌ CoA + H+ + isovaleryl-ACP | cytosol | 2.3.1.0 | 1590_._386_._peg_._1353 | -
3-methylbutanoyl-ACP:malonyl-[acyl-carrier-protein] C-acyltransferase (decarboxylating) | Malonyl-acyl-carrierprotein- + isovaleryl-ACP → CO2 + ACP + 5-methyl-3-oxo-hexanoyl-ACP | cytosol | 2.3.1.0 | (1590_._386_._peg_._1351 or 1590_._386_._peg_._496) and 1590_._386_._peg_._1355 | -
5-methyl-3-oxo-hexanoyl-ACP:NADP+ oxidoreductase | NADPH + H+ + 5-methyl-3-oxo-hexanoyl-ACP → NADP + 5-methyl-3-hydroxy-hexanoyl-ACP | cytosol | 1.1.1.0 | - | -
5-methyl-3-hydroxy-hexanoyl-ACP hydro-lyase | 5-methyl-3-hydroxy-hexanoyl-ACP → H2O + 5-methyl-trans-hex-2-enoyl-ACP | cytosol | 4.2.1.0 | - | -
5-methyl-trans-hex-2-enoyl-ACP:NAD+ oxidoreductase (A-specific) | NADH + H+ + 5-methyl-trans-hex-2-enoyl-ACP → NAD + 5-methyl-hexanoyl-ACP | cytosol | 1.3.1.0 | 1590_._386_._peg_._1361 | -
5-methyl-hexanoyl-ACP:malonyl-[acyl-carrier-protein] C-acyltransferase (decarboxylating) | Malonyl-acyl-carrierprotein- + 5-methyl-hexanoyl-ACP → CO2 + ACP + 7-methyl-3-oxo-octanoyl-ACP | cytosol | 2.3.1.0 | (1590_._386_._peg_._1351 or 1590_._386_._peg_._496) and 1590_._386_._peg_._1355 | -
7-methyl-3-oxo-octanoyl-ACP:NADP+ oxidoreductase | NADPH + H+ + 7-methyl-3-oxo-octanoyl-ACP → NADP + 7-methyl-3-hydroxy-octanoyl-ACP | cytosol | 1.1.1.0 | - | -
7-methyl-3-hydroxy-octanoyl-ACP hydro-lyase | 7-methyl-3-hydroxy-octanoyl-ACP → H2O + 7-methyl-trans-oct-2-enoyl-ACP | cytosol | 4.2.1.0 | - | -
7-methyl-trans-oct-2-enoyl-ACP:NAD+ oxidoreductase (A-specific) | NADH + H+ + 7-methyl-trans-oct-2-enoyl-ACP → NAD + 7-methyl-octanoyl-ACP | cytosol | 1.3.1.0 | 1590_._386_._peg_._1361 | -
7-methyl-octanoyl-ACP:malonyl-[acyl-carrier-protein] C-acyltransferase (decarboxylating) | Malonyl-acyl-carrierprotein- + 7-methyl-octanoyl-ACP → CO2 + ACP + 9-methyl-3-oxo-decanoyl-ACP | cytosol | 2.3.1.0 | (1590_._386_._peg_._1351 or 1590_._386_._peg_._496) and 1590_._386_._peg_._1355 | -
9-methyl-3-oxo-decanoyl-ACP:NADP+ oxidoreductase | NADPH + H+ + 9-methyl-3-oxo-decanoyl-ACP → NADP + 9-methyl-3-hydroxy-decanoyl-ACP | cytosol | 1.1.1.0 | - | -
9-methyl-3-hydroxy-decanoyl-ACP hydro-lyase | 9-methyl-3-hydroxy-decanoyl-ACP → H2O + 9-methyl-trans-dec-2-enoyl-ACP | cytosol | 4.2.1.0 | - | -
9-methyl-trans-dec-2-enoyl-ACP:NAD+ oxidoreductase (A-specific) | NADH + H+ + 9-methyl-trans-dec-2-enoyl-ACP → NAD + 9-methyl-decanoyl-ACP | cytosol | 1.3.1.0 | 1590_._386_._peg_._1361 | -
9-methyl-decanoyl-ACP:malonyl-[acyl-carrier-protein] C-acyltransferase (decarboxylating) | Malonyl-acyl-carrierprotein- + 9-methyl-decanoyl-ACP → CO2 + ACP + 11-methyl-3-oxo-dodecanoyl-ACP | cytosol | 2.3.1.0 | (1590_._386_._peg_._1351 or 1590_._386_._peg_._496) and 1590_._386_._peg_._1355 | -
11-methyl-3-oxo-dodecanoyl-ACP:NADP+ oxidoreductase | NADPH + H+ + 11-methyl-3-oxo-dodecanoyl-ACP → NADP + 11-methyl-3-hydroxy-dodecanoyl-ACP | cytosol | 1.1.1.0 | - | -
11-methyl-3-hydroxy-dodecanoyl-ACP hydro-lyase | 11-methyl-3-hydroxy-dodecanoyl-ACP → H2O + 11-methyl-trans-dodec-2-enoyl-ACP | cytosol | 4.2.1.0 | - | -
11-methyl-trans-dodec-2-enoyl-ACP:NAD+ oxidoreductase (A-specific) | NADH + H+ + 11-methyl-trans-dodec-2-enoyl-ACP → NAD + 11-methyl-dodecanoyl-ACP | cytosol | 1.3.1.0 | 1590_._386_._peg_._1361 | -
11-methyl-dodecanoyl-ACP:malonyl-[acyl-carrier-protein] C-acyltransferase (decarboxylating) | Malonyl-acyl-carrierprotein- + 11-methyl-dodecanoyl-ACP → CO2 + ACP + 13-methyl-3-oxo-tetra-decanoyl-ACP | cytosol | 2.3.1.0 | (1590_._386_._peg_._1351 or 1590_._386_._peg_._496) and 1590_._386_._peg_._1355 | -
13-methyl-3-oxo-tetra-decanoyl-ACP:NADP+ oxidoreductase | NADPH + H+ + 13-methyl-3-oxo-tetra-decanoyl-ACP → NADP + 13-methyl-3-hydroxy-tetra-decanoyl-ACP | cytosol | 1.1.1.0 | - | -
13-methyl-3-hydroxy-tetra-decanoyl-ACP hydro-lyase | 13-methyl-3-hydroxy-tetra-decanoyl-ACP → H2O + 13-methyl-trans-tetra-dec-2-enoyl-ACP | cytosol | 4.2.1.0 | - | -
13-methyl-trans-tetra-dec-2-enoyl-ACP:NAD+ oxidoreductase (A-specific) | NADH + H+ + 13-methyl-trans-tetra-dec-2-enoyl-ACP → NAD + 13-methyl-tetra-decanoyl-ACP | cytosol | 1.3.1.0 | 1590_._386_._peg_._1361 | -
13-methyl-tetra-decanoyl-ACP:malonyl-[acyl-carrier-protein] C-acyltransferase (decarboxylating) | Malonyl-acyl-carrierprotein- + 13-methyl-tetra-decanoyl-ACP → CO2 + ACP + 15-methyl-3-oxo-hexa-decanoyl-ACP | cytosol | 2.3.1.0 | (1590_._386_._peg_._1351 or 1590_._386_._peg_._496) and 1590_._386_._peg_._1355 | -
15-methyl-3-oxo-hexa-decanoyl-ACP:NADP+ oxidoreductase | NADPH + H+ + 15-methyl-3-oxo-hexa-decanoyl-ACP → NADP + 15-methyl-3-hydroxy-hexa-decanoyl-ACP | cytosol | 1.1.1.0 | - | -
15-methyl-3-hydroxy-hexa-decanoyl-ACP hydro-lyase | 15-methyl-3-hydroxy-hexa-decanoyl-ACP → H2O + 15-methyl-trans-hexa-dec-2-enoyl-ACP | cytosol | 4.2.1.0 | - | -
15-methyl-trans-hexa-dec-2-enoyl-ACP:NAD+ oxidoreductase (A-specific) | NADH + H+ + 15-methyl-trans-hexa-dec-2-enoyl-ACP → NAD + 15-methyl-hexa-decanoyl-ACP | cytosol | 1.3.1.0 | 1590_._386_._peg_._1361 | -
4-methyl-3-oxo-hexanoyl-ACP:NADP+ oxidoreductase | NADPH + H+ + 4-methyl-3-oxo-hexanoyl-ACP → NADP + 4-methyl-3-hydroxy-hexanoyl-ACP | cytosol | 1.1.1.0 | - | -
4-methyl-3-hydroxy-hexanoyl-ACP hydro-lyase | 4-methyl-3-hydroxy-hexanoyl-ACP → H2O + 4-methyl-trans-hex-2-enoyl-ACP | cytosol | 4.2.1.0 | - | -
4-methyl-trans-hex-2-enoyl-ACP:NAD+ oxidoreductase (A-specific) | NADH + H+ + 4-methyl-trans-hex-2-enoyl-ACP → NAD + 4-methyl-hexanoyl-ACP | cytosol | 1.3.1.0 | 1590_._386_._peg_._1361 | -
4-methyl-hexanoyl-ACP:malonyl-[acyl-carrier-protein] C-acyltransferase (decarboxylating) | Malonyl-acyl-carrierprotein- + 4-methyl-hexanoyl-ACP → CO2 + ACP + 6-methyl-3-oxo-octanoyl-ACP | cytosol | 2.3.1.0 | (1590_._386_._peg_._1351 or 1590_._386_._peg_._496) and 1590_._386_._peg_._1355 | -
6-methyl-3-oxo-octanoyl-ACP:NADP+ oxidoreductase | NADPH + H+ + 6-methyl-3-oxo-octanoyl-ACP → NADP + 6-methyl-3-hydroxy-octanoyl-ACP | cytosol | 1.1.1.0 | - | -
6-methyl-3-hydroxy-octanoyl-ACP hydro-lyase | 6-methyl-3-hydroxy-octanoyl-ACP → H2O + 6-methyl-trans-oct-2-enoyl-ACP | cytosol | 4.2.1.0 | - | -
6-methyl-trans-oct-2-enoyl-ACP:NAD+ oxidoreductase (A-specific) | NADH + H+ + 6-methyl-trans-oct-2-enoyl-ACP → NAD + 6-methyl-octanoyl-ACP | cytosol | 1.3.1.0 | 1590_._386_._peg_._1361 | -
6-methyl-octanoyl-ACP:malonyl-[acyl-carrier-protein] C-acyltransferase (decarboxylating) | Malonyl-acyl-carrierprotein- + 6-methyl-octanoyl-ACP → CO2 + ACP + 8-methyl-3-oxo-decanoyl-ACP | cytosol | 2.3.1.0 | (1590_._386_._peg_._1351 or 1590_._386_._peg_._496) and 1590_._386_._peg_._1355 | -
8-methyl-3-oxo-decanoyl-ACP:NADP+ oxidoreductase | NADPH + H+ + 8-methyl-3-oxo-decanoyl-ACP → NADP + 8-methyl-3-hydroxy-decanoyl-ACP | cytosol | 1.1.1.0 | - | -
8-methyl-3-hydroxy-decanoyl-ACP hydro-lyase | 8-methyl-3-hydroxy-decanoyl-ACP → H2O + 8-methyl-trans-dec-2-enoyl-ACP | cytosol | 4.2.1.0 | - | -
8-methyl-trans-dec-2-enoyl-ACP:NAD+ oxidoreductase (A-specific) | NADH + H+ + 8-methyl-trans-dec-2-enoyl-ACP → NAD + 8-methyl-decanoyl-ACP | cytosol | 1.3.1.0 | 1590_._386_._peg_._1361 | -
8-methyl-decanoyl-ACP:malonyl-[acyl-carrier-protein] C-acyltransferase (decarboxylating) | Malonyl-acyl-carrierprotein- + 8-methyl-decanoyl-ACP → CO2 + ACP + 10-methyl-3-oxo-dodecanoyl-ACP | cytosol | 2.3.1.0 | (1590_._386_._peg_._1351 or 1590_._386_._peg_._496) and 1590_._386_._peg_._1355 | -
10-methyl-3-oxo-dodecanoyl-ACP:NADP+ oxidoreductase | NADPH + H+ + 10-methyl-3-oxo-dodecanoyl-ACP → NADP + 10-methyl-3-hydroxy-dodecanoyl-ACP | cytosol | 1.1.1.0 | - | -
10-methyl-3-hydroxy-dodecanoyl-ACP hydro-lyase | 10-methyl-3-hydroxy-dodecanoyl-ACP → H2O + 10-methyl-trans-dodec-2-enoyl-ACP | cytosol | 4.2.1.0 | - | -
10-methyl-trans-dodec-2-enoyl-ACP:NAD+ oxidoreductase (A-specific) | NADH + H+ + 10-methyl-trans-dodec-2-enoyl-ACP → NAD + 10-methyl-dodecanoyl-ACP | cytosol | 1.3.1.0 | 1590_._386_._peg_._1361 | -
10-methyl-dodecanoyl-ACP:malonyl-[acyl-carrier-protein] C-acyltransferase (decarboxylating) | Malonyl-acyl-carrierprotein- + 10-methyl-dodecanoyl-ACP → CO2 + ACP + 12-methyl-3-oxo-tetra-decanoyl-ACP | cytosol | 2.3.1.0 | (1590_._386_._peg_._1351 or 1590_._386_._peg_._496) and 1590_._386_._peg_._1355 | -
12-methyl-3-oxo-tetra-decanoyl-ACP:NADP+ oxidoreductase | NADPH + H+ + 12-methyl-3-oxo-tetra-decanoyl-ACP → NADP + 12-methyl-3-hydroxy-tetra-decanoyl-ACP | cytosol | 1.1.1.0 | - | -